480.217 (emmamglass/ProbioticsAndWomensHealth): Toluene degradation
Organism: Moraxella catarrhalis
4 reactions and 3 genes.
The model file names no subsystems; reactions are grouped by the subsystem or pathway that their identifiers have in BiGG, VMH, KEGG or MetaCyc, so a group may be only a fragment of its pathway.
Identifiers like aaqu:D3M96_09760 are KEGG genes, often of other species, which seem to stand in for this genome's matching genes.

1. Toluene,NADPH:oxogen oxidoreductase (2-hydroxylating) (rxn02540_c), EC 1.14.13.7
   Toluol + NADPH + O2 + H+ -> o-Cresol + H2O + NADP  (cytosol)
   Genes: aaqu:D3M96_09760

2. o-Cresol,NADPH:oxogen oxidoreductase (2-hydroxylating) (rxn02577_c), EC 1.14.13.7
   NADPH + O2 + H+ + o-Cresol -> H2O + NADP + 3-Methylcatechol  (cytosol)
   Genes: aaqu:D3M96_09760

3. Dienelactone Hydrolase (rxn16084_c), EC 3.1.1.45
   2-Chloro-5-methyl-cis-dienelactone + H2O <-> 2-Chloro-5-methylmaleylacetate + H+  (cytosol)
   Genes: xba:C7S18_18470 or cap:CLDAP_13410

4. Dienelactone Hydrolase (rxn16082_c), EC 3.1.1.45
   3-Chloro-2-methylmaleylacetate + H+ -> 3-Chloro-2-methyldienelactone + H2O  (cytosol)
   Genes: xba:C7S18_18470 or cap:CLDAP_13410

Genes: aaqu:D3M96_09760, xba:C7S18_18470, cap:CLDAP_13410